ZS_bin_12_pep (JianfengLiu1/Biohydrogen_GEMs_iMeta): Oxidative Phosphorylation
Organism: an organism or community that the file does not name
11 reactions and 23 genes.
The model file names no subsystems; reactions are grouped by the subsystem or pathway that their identifiers have in BiGG, VMH, KEGG or MetaCyc, so a group may be only a fragment of its pathway.

reaction | equation | compartment | EC | gene rule | PMID
ATP synthase (four protons for one ATP) (periplasm) | ADP [cytosol] + 4 H+ [periplasm] + Phosphate [cytosol] <-> ATP [cytosol] + H2O [cytosol] + 3 H+ [cytosol] | several | 3.6.3.14 | ZS_bin_12_GM001990 or (ZS_bin_12_GM001989 and ZS_bin_12_GM001990) | -
Calcium transport via ABC system | ATP [cytosol] + Calcium [extracellular space] + H2O [cytosol] -> ADP [cytosol] + Calcium [cytosol] + H+ [cytosol] + Phosphate [cytosol] | several | 3.6.3.8 | ZS_bin_12_GM001209 | -
NADH dehydrogenase (ubiquinone-8 & 3 protons) (periplasm) | 4 H+ [cytosol] + NADH [cytosol] + Ubiquinone-8 [cytosol] -> 3 H+ [periplasm] + NAD+ [cytosol] + Ubiquinol-8 [cytosol] | several | 1.6.5.3 | (ZS_bin_12_GM000252 and ZS_bin_12_GM000254 and ZS_bin_12_GM000255 and ZS_bin_12_GM000256 and ZS_bin_12_GM000258 and ZS_bin_12_GM000259 and ZS_bin_12_GM000260 and ZS_bin_12_GM000261) or (ZS_bin_12_GM000251 and ZS_bin_12_GM000252 and ZS_bin_12_GM000255 and ZS_bin_12_GM000256 and ZS_bin_12_GM000257 and ZS_bin_12_GM000258 and ZS_bin_12_GM000259 and ZS_bin_12_GM000260 and ZS_bin_12_GM000261) or (ZS_bin_12_GM000251 and ZS_bin_12_GM000252 and ZS_bin_12_GM000254 and ZS_bin_12_GM000255 and ZS_bin_12_GM000256 and ZS_bin_12_GM000257 and ZS_bin_12_GM000258 and ZS_bin_12_GM000259 and ZS_bin_12_GM000260 and ZS_bin_12_GM000261) or (ZS_bin_12_GM000251 and ZS_bin_12_GM000252 and ZS_bin_12_GM000254 and ZS_bin_12_GM000255 and ZS_bin_12_GM000257 and ZS_bin_12_GM000258 and ZS_bin_12_GM000259 and ZS_bin_12_GM000260 and ZS_bin_12_GM000261 and ZS_bin_12_GM000262) or (ZS_bin_12_GM000251 and ZS_bin_12_GM000252 and ZS_bin_12_GM000253 and ZS_bin_12_GM000254 and ZS_bin_12_GM000255 and ZS_bin_12_GM000257 and ZS_bin_12_GM000258 and ZS_bin_12_GM000259 and ZS_bin_12_GM000260 and ZS_bin_12_GM000261 and ZS_bin_12_GM000262) or (ZS_bin_12_GM000251 and ZS_bin_12_GM000252 and ZS_bin_12_GM000254 and ZS_bin_12_GM000255 and ZS_bin_12_GM000256 and ZS_bin_12_GM000257 and ZS_bin_12_GM000258 and ZS_bin_12_GM000259 and ZS_bin_12_GM000260 and ZS_bin_12_GM000261 and ZS_bin_12_GM000262) | -
NADH dehydrogenase (demethylmenaquinone-8 & 3 protons) (periplasm) | 2-Demethylmenaquinone 8 [cytosol] + 4 H+ [cytosol] + NADH [cytosol] -> 2-Demethylmenaquinol 8 [cytosol] + 3 H+ [periplasm] + NAD+ [cytosol] | several | 1.6.5.3 | (ZS_bin_12_GM000252 and ZS_bin_12_GM000254 and ZS_bin_12_GM000255 and ZS_bin_12_GM000256 and ZS_bin_12_GM000258 and ZS_bin_12_GM000259 and ZS_bin_12_GM000260 and ZS_bin_12_GM000261) or (ZS_bin_12_GM000251 and ZS_bin_12_GM000252 and ZS_bin_12_GM000255 and ZS_bin_12_GM000256 and ZS_bin_12_GM000257 and ZS_bin_12_GM000258 and ZS_bin_12_GM000259 and ZS_bin_12_GM000260 and ZS_bin_12_GM000261) or (ZS_bin_12_GM000251 and ZS_bin_12_GM000252 and ZS_bin_12_GM000254 and ZS_bin_12_GM000255 and ZS_bin_12_GM000256 and ZS_bin_12_GM000257 and ZS_bin_12_GM000258 and ZS_bin_12_GM000259 and ZS_bin_12_GM000260 and ZS_bin_12_GM000261) or (ZS_bin_12_GM000251 and ZS_bin_12_GM000252 and ZS_bin_12_GM000254 and ZS_bin_12_GM000255 and ZS_bin_12_GM000257 and ZS_bin_12_GM000258 and ZS_bin_12_GM000259 and ZS_bin_12_GM000260 and ZS_bin_12_GM000261 and ZS_bin_12_GM000262) or (ZS_bin_12_GM000251 and ZS_bin_12_GM000252 and ZS_bin_12_GM000254 and ZS_bin_12_GM000255 and ZS_bin_12_GM000256 and ZS_bin_12_GM000257 and ZS_bin_12_GM000258 and ZS_bin_12_GM000259 and ZS_bin_12_GM000260 and ZS_bin_12_GM000261 and ZS_bin_12_GM000262) | -
NADH dehydrogenase (ubiquinone-8 ) | H+ + NADH + Ubiquinone-8 -> NAD+ + Ubiquinol-8 | cytosol | - | ZS_bin_12_GM000469 or (ZS_bin_12_GM000251 and ZS_bin_12_GM000252 and ZS_bin_12_GM000254 and ZS_bin_12_GM000255 and ZS_bin_12_GM000256 and ZS_bin_12_GM000257 and ZS_bin_12_GM000258 and ZS_bin_12_GM000259 and ZS_bin_12_GM000260) | -
NADH dehydrogenase (demethylmenaquinone-8 & 0 protons) | 2-Demethylmenaquinone 8 + H+ + NADH -> 2-Demethylmenaquinol 8 + NAD+ | cytosol | - | ZS_bin_12_GM001994 or (ZS_bin_12_GM000251 and ZS_bin_12_GM000252 and ZS_bin_12_GM000254 and ZS_bin_12_GM000255 and ZS_bin_12_GM000256 and ZS_bin_12_GM000257 and ZS_bin_12_GM000258 and ZS_bin_12_GM000259 and ZS_bin_12_GM000260) | -
Nitrite Reductase (NADH) | 5 H+ + 3 NADH + Nitrite -> 2 H2O + 3 NAD+ + Ammonium | cytosol | 1.7.1.15, 1.7.1.4 | ZS_bin_12_GM001807 | -
Thioredoxin reductase (NADPH) | H+ + NADPH + Oxidized thioredoxin -> NADP+ + Reduced thioredoxin | cytosol | 1.6.4.5, 1.8.1.9 | ZS_bin_12_GM001238 or ZS_bin_12_GM001930 or ZS_bin_12_GM002312 | -
Cytochrome oxidase bd (menaquinol-8: 2 protons) (periplasm) | 2 H+ [cytosol] + Menaquinol 8 [cytosol] + 0.5 O2 [cytosol] -> H2O [cytosol] + 2 H+ [periplasm] + Menaquinone 8 [cytosol] | several | - | ZS_bin_12_GM002252 and ZS_bin_12_GM002253 | -
NADH dehydrogenase (menaquinone-8 & 0 protons) | H+ + Menaquinone 8 + NADH -> Menaquinol 8 + NAD+ | cytosol | - | ZS_bin_12_GM001994 or (ZS_bin_12_GM000251 and ZS_bin_12_GM000252 and ZS_bin_12_GM000254 and ZS_bin_12_GM000255 and ZS_bin_12_GM000256 and ZS_bin_12_GM000257 and ZS_bin_12_GM000258 and ZS_bin_12_GM000259 and ZS_bin_12_GM000260) | -
NADH dehydrogenase (menaquinone-8 & 3 protons) (periplasm) | 4 H+ [cytosol] + Menaquinone 8 [cytosol] + NADH [cytosol] -> 3 H+ [periplasm] + Menaquinol 8 [cytosol] + NAD+ [cytosol] | several | 1.6.5.3 | (ZS_bin_12_GM000252 and ZS_bin_12_GM000254 and ZS_bin_12_GM000255 and ZS_bin_12_GM000256 and ZS_bin_12_GM000258 and ZS_bin_12_GM000259 and ZS_bin_12_GM000260 and ZS_bin_12_GM000261) or (ZS_bin_12_GM000251 and ZS_bin_12_GM000252 and ZS_bin_12_GM000255 and ZS_bin_12_GM000256 and ZS_bin_12_GM000257 and ZS_bin_12_GM000258 and ZS_bin_12_GM000259 and ZS_bin_12_GM000260 and ZS_bin_12_GM000261) or (ZS_bin_12_GM000251 and ZS_bin_12_GM000252 and ZS_bin_12_GM000254 and ZS_bin_12_GM000255 and ZS_bin_12_GM000256 and ZS_bin_12_GM000257 and ZS_bin_12_GM000258 and ZS_bin_12_GM000259 and ZS_bin_12_GM000260 and ZS_bin_12_GM000261) or (ZS_bin_12_GM000251 and ZS_bin_12_GM000252 and ZS_bin_12_GM000254 and ZS_bin_12_GM000255 and ZS_bin_12_GM000257 and ZS_bin_12_GM000258 and ZS_bin_12_GM000259 and ZS_bin_12_GM000260 and ZS_bin_12_GM000261 and ZS_bin_12_GM000262) or (ZS_bin_12_GM000251 and ZS_bin_12_GM000252 and ZS_bin_12_GM000254 and ZS_bin_12_GM000255 and ZS_bin_12_GM000256 and ZS_bin_12_GM000257 and ZS_bin_12_GM000258 and ZS_bin_12_GM000259 and ZS_bin_12_GM000260 and ZS_bin_12_GM000261 and ZS_bin_12_GM000262) | -

Genes: ZS_bin_12_GM001990, ZS_bin_12_GM001989, ZS_bin_12_GM001209, ZS_bin_12_GM002252, ZS_bin_12_GM002253, ZS_bin_12_GM001994, ZS_bin_12_GM000251, ZS_bin_12_GM000252, ZS_bin_12_GM000254, ZS_bin_12_GM000255, ZS_bin_12_GM000256, ZS_bin_12_GM000257, ZS_bin_12_GM000258, ZS_bin_12_GM000259, ZS_bin_12_GM000260, ZS_bin_12_GM000261, ZS_bin_12_GM000262, ZS_bin_12_GM000253, ZS_bin_12_GM000469, ZS_bin_12_GM001807, ZS_bin_12_GM001238, ZS_bin_12_GM001930, ZS_bin_12_GM002312